EMBL GEMs Clostridium botulinum A str ATCC 3502: genome-scale metabolic model of Clostridium botulinum A str ATCC 3502
Built automatically with CarveMe from the RefSeq genome (Machado et al. 2018, PMID 30192979).

The model has 1332 reactions, 986 metabolites and 700 genes. Metabolites by compartment: cytosol 694, extracellular space 153, periplasm 139.
The model file names no subsystems; reactions are grouped by the subsystem or pathway that their identifiers have in BiGG, VMH, KEGG or MetaCyc, so a group may be only a fragment of its pathway.

Subsystems (reactions, genes):
- Exchange and demand reactions: 156, 0
- Cell Envelope Biosynthesis: 117, 44
- Cofactor and Prosthetic Group Biosynthesis: 109, 83
- Transport, Inner Membrane: 102, 52
- Glycerophospholipid metabolism: 95, 15
- Nucleotide Salvage Pathway: 88, 58
- Transport: 77, 114
- Transport, Outer Membrane Porin: 63, 2
- Alternate Carbon Metabolism: 55, 54
- Membrane Lipid Metabolism: 43, 16
- Transport, extracellular: 33, 21
- Inorganic Ion Transport and Metabolism: 30, 11
- Purine and Pyrimidine Biosynthesis: 23, 28
- Arginine and proline metabolism: 22, 17
- Methionine Metabolism: 17, 16
- Reactions with no subsystem: 15, 15
- Glycolysis / Gluconeogenesis: 15, 24
- Threonine and Lysine Metabolism: 14, 19
- Transport, Outer Membrane: 13, 2
- Tyrosine, Tryptophan, and Phenylalanine Metabolism: 12, 16
- Cysteine Metabolism: 11, 15
- Folate Metabolism: 11, 12
- Valine, leucine, and isoleucine metabolism: 10, 3
- Histidine metabolism: 10, 11
- Amino acids and related molecules: 9, 5
- Pentose phosphate pathway: 9, 11
- Pyruvate metabolism: 8, 17
- Citric Acid Cycle: 7, 6
- Alanine and Aspartate Metabolism: 7, 12
- Energy Metabolism: 7, 9
- Nitrogen metabolism: 6, 5
- Glycine and Serine Metabolism: 6, 10
- Lipids: 5, 3
- Vitamins and Cofactor Biosynthesis: 5, 3
- Carbohydrates and related molecules: 5, 2
- Glutamate metabolism: 5, 5
- Anaplerotic Reactions: 5, 4
- Nucleotide Metabolism: 4, 4
- Starch and sucrose metabolism: 4, 3
- Aromatic Compound degradation: 4, 1
- Butanoate metabolism: 4, 5
- Oxidative Phosphorylation: 4, 6
- Pyrimidine metabolism: 4, 4
- Valine, leucine and isoleucine degradation: 4, 1
- Fatty Acid Degradation: 3, 4
- Riboflavin metabolism: 3, 3
- TCA cycle: 3, 3
- Amino Acid Metabolism: 3, 2
- Glycerolipid metabolism: 3, 4
- Fatty acid activation: 3, 1
- Fatty Acid Metabolism: 3, 0
- Central Metabolism: 3, 3
- NAD Metabolism: 3, 4
- Thiamine metabolism: 2, 1
- Alanine, aspartate and glutamate metabolism: 2, 2
- cyanophycin metabolism: 2, 2
- Folate biosynthesis: 2, 1
- Galactose metabolism: 2, 0
- Methylglyoxal Metabolism: 2, 2
- Biomass and maintenance functions: 2, 3
- Sulfur metabolism: 2, 0
- Glycine, serine, alanine, and threonine metabolism: 2, 1
- Aromatic Compounds Degradation, B Ketoadipate pathway: 1, 0
- Benzoate degradation: 1, 1
- Vitamins & Cofactor Biosynthesis: 1, 1
- Alternate Carbon, Butanediol Metabolism: 1, 4
- IMP Biosynthesis: 1, 1
- Purine metabolism: 1, 0
- ATP-driven transport: 1, 3
- ARG transport: 1, 1
- Coenzymes and prosthetic groups: 1, 1
- Cellulose Metabolism: 1, 1
- Pyrimidine catabolism: 1, 1
- Phosphate and sulfur: 1, 0
- Membrane bioenergetics: 1, 1
- Glycine, serine and threonine metabolism: 1, 4
- One carbon pool by folate: 1, 1
- Putative Transporters: 1, 1
- Glyoxylate Metabolism: 1, 1
- Glyoxylate and dicarboxylate metabolism: 1, 2
- Calvin cycle/Pentose phosphate pathway: 1, 0
- Nitrite metabolism: 1, 1
- Citrate cycle (TCA cycle): 1, 1
- Murein Recycling: 1, 2
- Photosynthesis: 1, 2
- Nicotinate and nicotinamide metabolism: 1, 1
- Nitrate Reduction Pathway: 1, 3
- Photorespiration/Glyoxylate Degredation: 1, 1
- Aromatic Acid Breakdown: 1, 1
- Fructose and mannose metabolism: 1, 2
- PEP-dependent transporter: 1, 0
- Secondary transporters: 1, 0
- Oxidoreduction of electron transfer metabolites: 1, 1
- Cofactor and Prosthetic Group Metabolism: 1, 2
- Tryptophan metabolism: 1, 4
- Aminosugar metabolism: 1, 2

Biomass reaction Biomass reaction: 0.000215957 10-Formyltetrahydrofolate + 0.497466 L-Alanine + 0.000215957 S-Adenosyl-L-methionine + 0.286451 L-Arginine + 0.233442 L-Asparagine + 0.233442 L-Aspartate + 52.4155 ATP + 0.00504062 Calcium + 0.00504062 Chloride + 0.000557809 Coenzyme A + 9.68419e-05 Co2+ + 0.129292 CTP + 0.000686609 Cu2+ + 0.0886878 L-Cysteine + 0.0253397 DATP + 0.0261638 DCTP + 0.0261638 DGTP + 0.0253397 DTTP + 0.000215957 Flavin adenine dinucleotide oxidized + 0.00650293 Fe2+ + 0.00756142 Fe3+ + 0.254849 L-Glutamine + 0.254849 L-Glutamate + 0.59329 Glycine + 0.208303 GTP + 47.0666 H2O + 0.0917461 L-Histidine + 0.281354 L-Isoleucine + 0.189029 Potassium + 0.436303 L-Leucine + 0.332324 L-Lysine + 0.148832 L-Methionine + 0.00840103 Magnesium + 0.000215957 5,10-Methylenetetrahydrofolate + 0.000669178 Mn2+ + 9.68419e-05 Menaquinol 8 + 0.00177318 Nicotinamide adenine dinucleotide + 0.000432883 Nicotinamide adenine dinucleotide phosphate + 0.179414 L-Phenylalanine + 0.214074 L-Proline + 0.000215957 Pyridoxal 5'-phosphate + 0.000215957 Riboflavin + 0.208977 L-Serine + 0.004201 Sulfate + 0.000215957 5,6,7,8-Tetrahydrofolate + 0.000215957 Thiamine diphosphate + 0.245675 L-Threonine + 0.0550478 L-Tryptophan + 0.133541 L-Tyrosine + 0.0968419 Undecaprenyl-diphospho-N-acetylmuramoyl-(N-acetylglucosamine)-L-ala-D-glu-meso-2,6-diaminopimeloyl-D-ala-D-ala + 0.139553 UTP + 0.409798 L-Valine + 0.000330231 Zinc => 52.2462 ADP + 52.2462 H+ + 52.242 Phosphate + 0.749462 Diphosphate